One subsystem of cl2-2b_transposed_filled_constrained (YahyaFarooqi/AntiGEM), a genome-scale metabolic model of Bacillus subtilis subsp. subtilis str. 168: 8 reactions and 10 genes.
The model file names no subsystems; reactions are grouped by the subsystem or pathway that their identifiers have in BiGG, VMH, KEGG or MetaCyc, so a group may be only a fragment of its pathway.

1. Alkaline phosphatase  Dihydroneopterin, EC 3.1.3.1
   2-Amino-4-hydroxy-6-(erythro-1,2,3-trihydroxypropyl)dihydropteridine triphosphate + 3 H2O → Dihydroneopterin + 2 H+ + 3 Phosphate  (cytosol)
   Genes: phoA or phoB

2. Glycolaldehyde dehydrogenase, EC 1.2.1.21
   Glycolaldehyde + H2O + NAD+ → Glycolate + 2 H+ + NADH  (cytosol)
   Genes: aldY or aldX or dhaS

3. 2-amino-4-hydroxy-6-hydroxymethyldihydropteridine diphosphokinase
   2 Amino 4 hydroxy 6 hydroxymethyl 7 8 dihydropteridine + ATP → 2 Amino 4 hydroxy 6 hydroxymethyl 7 8 dihydropteridine diphosphate + AMP + H+  (cytosol)
   Genes: folK

4. Dihydropteroate synthase, EC 2.5.1.15
   2 Amino 4 hydroxy 6 hydroxymethyl 7 8 dihydropteridine diphosphate + 4-Aminobenzoate → Dihydropteroate + Diphosphate  (cytosol)
   Genes: folP

5. Methylenetetrahydrofolate dehydrogenase (NADP), EC 1.5.1.5
   5,10-Methylenetetrahydrofolate + NADP+ → 5,10-Methenyltetrahydrofolate + NADPH  (cytosol)
   Genes: folD

6. Methenyltetrahydrofolate cyclohydrolase, EC 3.5.4.9, 1.5.1.15
   H2O + 5,10-Methenyltetrahydrofolate → 10-Formyltetrahydrofolate + H+  (cytosol)
   Genes: folD

7. Formyltetrahydrofolate deformylase, EC 3.5.1.10
   10-Formyltetrahydrofolate + H2O → Formate + H+ + 5,6,7,8-Tetrahydrofolate  (cytosol)
   Genes: purU

8. 5 10 methylenetetrahydrofolatereductase  NADPH, EC 1.5.1.20
   2 H+ + 5,10-Methylenetetrahydrofolate + NADPH → 5-Methyltetrahydrofolate + NADP+  (cytosol)
   Genes: samT

Genes: folP, phoA, phoB, aldY, aldX, dhaS, purU, folK, folD, samT

Subsystem: Folate Metabolism